Model Exported from COBRA Toolbox (emilpaulitz/PCM): phosphatidylglycerol synthesis, chloroplast
Organism: an organism or community that the file does not name
7 reactions and 7 genes.

1. palmitoyl-glycerolipid 3-E-desaturase, EC 1.14.19.43
   O2, oxygen [chloroplast] + 2 H+, proton [chloroplast] + 2 Reduced ferredoxin [chloroplast] + [GP0401] PG(18:1(9Z)/16:0), prokaryotic [chloroplastMembrane] + 45.067 prot_G00206 [chloroplast] → 2 H2O, water [chloroplast] + 2 Oxidized ferredoxin [chloroplast] + [GP0401] PG(18:1(9Z)/16:1(3E)), prokaryotic [chloroplastMembrane]
   Genes: ATKyr_1_1G55170

2. phosphatidylglycerol-phosphate phosphatase, EC 3.1.3.27
   H2O, water [chloroplast] + [GP0501] PGP(18:1(9Z)/16:0), prokaryotic [chloroplastMembrane] + 0.374375 prot_G00831 [chloroplast] → Orthophosphate [chloroplast] + [GP0401] PG(18:1(9Z)/16:0), prokaryotic [chloroplastMembrane]
   Genes: ATKyr_1_3G53810

3. palmitoyl-glycerolipid 3-E-desaturase, EC 1.14.19.43
   O2, oxygen [chloroplast] + 2 H+, proton [chloroplast] + 2 Reduced ferredoxin [chloroplast] + [GP0401] PG(18:1(9Z)/16:0), prokaryotic [chloroplastMembrane] + 43.281 prot_G00648 [chloroplast] → 2 H2O, water [chloroplast] + 2 Oxidized ferredoxin [chloroplast] + [GP0401] PG(18:1(9Z)/16:1(3E)), prokaryotic [chloroplastMembrane]
   Genes: ATKyr_1_2G23970

4. omega-6 fatty acid desaturase, chloroplastic, EC 1.14.19.23
   O2, oxygen [chloroplast] + 2 H+, proton [chloroplast] + 2 Reduced ferredoxin [chloroplast] + [GP0401] PG(18:1(9Z)/16:1(3E)), prokaryotic [chloroplastMembrane] + 91.6688 prot_G01120 [chloroplast] → 2 H2O, water [chloroplast] + 2 Oxidized ferredoxin [chloroplast] + [GP0401] PG(18:2(9Z,12Z)/16:1(3E)), prokaryotic [chloroplastMembrane]
   Genes: ATKyr_1_4G38270

5. sn-2 acyl-lipid omega-3 desaturase, chloroplastic, EC 1.14.19.35
   O2, oxygen [chloroplast] + 2 H+, proton [chloroplast] + 2 Reduced ferredoxin [chloroplast] + [GP0401] PG(18:2(9Z,12Z)/16:1(3E)), prokaryotic [chloroplastMembrane] + 70.4346 prot_G00665 [chloroplast] → 2 H2O, water [chloroplast] + 2 Oxidized ferredoxin [chloroplast] + [GP0401] PG(18:3(9Z,12Z,15Z)/16:1(3E)), prokaryotic [chloroplastMembrane]
   Genes: ATKyr_1_3G20070

6. sn-2 acyl-lipid omega-3 desaturase, chloroplastic, EC 1.14.19.35
   O2, oxygen [chloroplast] + 2 H+, proton [chloroplast] + 2 Reduced ferredoxin [chloroplast] + [GP0401] PG(18:2(9Z,12Z)/16:1(3E)), prokaryotic [chloroplastMembrane] + 69.0637 prot_G01348 [chloroplast] → 2 H2O, water [chloroplast] + 2 Oxidized ferredoxin [chloroplast] + [GP0401] PG(18:3(9Z,12Z,15Z)/16:1(3E)), prokaryotic [chloroplastMembrane]
   Genes: ATKyr_1_5G14310

7. palmitoyl-glycerolipid 3-E-desaturase, EC 1.14.19.43
   O2, oxygen [chloroplast] + 2 H+, proton [chloroplast] + 2 Reduced ferredoxin [chloroplast] + [GP0401] PG(18:1(9Z)/16:0), prokaryotic [chloroplastMembrane] + 49.8987 prot_G01031 [chloroplast] → 2 H2O, water [chloroplast] + 2 Oxidized ferredoxin [chloroplast] + [GP0401] PG(18:1(9Z)/16:1(3E)), prokaryotic [chloroplastMembrane]
   Genes: ATKyr_1_4G34290

Genes: ATKyr_1_1G55170, ATKyr_1_2G23970, ATKyr_1_4G34290, ATKyr_1_4G38270, ATKyr_1_3G20070, ATKyr_1_5G14310, ATKyr_1_3G53810